Organism: Mus musculus
Category: Metabolite Pathway / Metabolic

Description
A triglyceride (TG, triacylglycerol, TAG, or triacylglyceride) is an ester derived from glycerol and three fatty acids. Triglycerides are the main constituents of body fat in humans and other animals, as well as vegetable fat. They are also present in the blood to enable the bidirectional transference of adipose fat and blood glucose from the liver, and are a major component of human skin oils. (Wikipedia) De novo biosynthesis of triglycerides is also known as the phosphatidic acid pathway, and it is mainly associated with the liver and adipose tissue. All membrane-localized enzymes are coloured dark green in the image. First, dihydroxyacetone phosphate (or glycerone phosphate) from glycolysis is used by the cytosolic enzyme glycerol-3-phosphate dehydrogenase [NAD(+)] to synthesize sn-glycerol 3-phosphate. Second, the mitochondrial outer membrane enzyme glycerol-3-phosphate acyltransferase esterifies an acyl-group to the sn-1 position of sn-glycerol 3-phosphate to form 1-acyl-sn-glycerol 3-phosphate (lysophosphatidic acid or LPA). The next three steps are localized to the endoplasmic reticulum membrane. The enzyme 1-acyl-sn-glycerol-3-phosphate acyltransferase converts LPA into phosphatidic acid (1,2-diacyl-sn-glycerol 3-phosphate) by esterifying an acyl-group to the sn-2 position of the glycerol backbone. Next, magnesium-dependent phosphatidate phosphatase catalyzes the conversion of phosphatidic acid into diacylglycerol. Last, the enzyme diacylglycerol O-acyltransferase synthesizes triacylglycerol from diacylglycerol and a fatty acyl-CoA.

Reactions among these elements
1. Dihydroxyacetone phosphate + NADH => Glycerol 3-phosphate + NAD; catalysed by Glycerol-3-phosphate dehydrogenase [NAD(+)], cytoplasmic (Gpd1)
2. Heneicosanoyl-CoA + Glycerol 3-phosphate => Coenzyme A + LysoPA(21:0/0:0); catalysed by Glycerol-3-phosphate acyltransferase (Gpam)
3. LysoPA(21:0/0:0) + Isododecanoyl-CoA => Coenzyme A + PA(21:0/i-12:0); catalysed by 1-Acyl-sn-glycerol-3-phosphate acyltransferase (Agpat2)
4. PA(21:0/i-12:0) + Water => DG(21:0/i-12:0/0:0) + Phosphate; catalysed by Phosphatidate phosphatase (Lpin1)
5. DG(21:0/i-12:0/0:0) + Anteisoheneicosanoyl-CoA => TG(21:0/i-12:0/a-21:0) + Coenzyme A; catalysed by Diacylglycerol O-acyltransferase

Proteins
Glycerol-3-phosphate dehydrogenase [NAD(+)], cytoplasmic (Gpd1, P13707); Glycerol-3-phosphate dehydrogenase [NAD(+)], cytoplasmic (Gpd1, Q5DTS5); Glycerol-3-phosphate acyltransferase; 1-acyl-sn-glycerol-3-phosphate acyltransferase

Genes in the diagram
Gpam, Agpat1, Lpin1, Dgat1

Metabolites
Anteisoheneicosanoyl-CoA; Coenzyme A; DG(21:0/i-12:0/0:0); Dihydroxyacetone phosphate; Glycerol 3-phosphate; Heneicosanoyl-CoA; Hydrogen Ion; Isododecanoyl-CoA; LysoPA(21:0/0:0); NAD; NADH; PA(21:0/i-12:0); Phosphate; TG(21:0/i-12:0/a-21:0); Water

References
PMID 3027100, PMID 3755721, PMID 3015943, PMID 1721057, PMID 16682971, PMID 16141072, PMID 9299423, PMID 14656967, PMID 15367102, PMID 11792863, PMID 11138012, PMID 9789033

Pathway: De Novo Triacylglycerol Biosynthesis TG(21:0/i-12:0/a-21:0) (SMP0141775)